One subsystem of Roseibacterium-elongatum (paromita98/RECONSTRUCTION-OF-GENOME-SCALE-METABOLIC-MODEL), a genome-scale metabolic model of Roseicyclus elongatus: 7 reactions and 2 genes.

1. L-Cysteine hydrogen-sulfide-lyase (deaminating; pyruvate-forming), EC 4.4.1.1, 4.2.1.15
   H2O + L-Cysteine -> H+ + Pyruvate + NH3 + H2S  (cytosol)
   Genes: NZ_CP004372_1_2791937_2793049 or NZ_CP004372_1_3194951_3193794

2. L-Cystine L-Cysteine-lyase (deaminating), EC 4.4.1.1, 4.2.1.15
   H2O + L-Cystine <-> Pyruvate + NH3 + Thiocysteine  (cytosol)
   Genes: NZ_CP004372_1_2791937_2793049 or NZ_CP004372_1_3194951_3193794

3. Cystathionine L-homocysteine-lyase (deaminating), EC 4.4.1.13, 4.4.1.6, 4.4.1.8
   H2O + Cystathionine -> Pyruvate + NH3 + Homocysteine  (cytosol)

4. Selenocystathionine L-homocysteine-lyase (deaminating), EC 4.4.1.13, 4.4.1.6, 4.4.1.8
   H2O + Selenocystathionine -> Pyruvate + NH3 + Selenohomocysteine  (cytosol)

5. S-Alkyl-L-cysteine alkylthiol-lyase (deaminating), EC 4.4.1.13, 4.4.1.6, 4.4.1.8
   H2O + H+ + S-Alkyl-L-cysteine -> Pyruvate + NH3 + Alkyl thiol  (cytosol)

6. RS-CH2-CH(NH3+)COO- thiol-lyase (deaminating), EC 4.4.1.13, 4.4.1.6, 4.4.1.8
   H2O + H+ + S-Aryl-L-cysteine -> Pyruvate + NH3 + RSH  (cytosol)

7. L-cystathionine L-homocysteine-lyase (deaminating; pyruvate-forming), EC 4.4.1.13, 4.4.1.6, 4.4.1.8
   H2O + (2R)-2-azaniumyl-4-{[(2R)-2-azaniumyl-2-carboxylatoethyl]sulfanyl}butanoate -> Pyruvate + NH3 + Homocysteine  (cytosol)

Genes: NZ_CP004372_1_2791937_2793049, NZ_CP004372_1_3194951_3193794

Subsystem: glucosinolate biosynthesis from phenylalanine